D-Glutamine and D-glutamate metabolism in Methanosarcina acetivorans (strain ATCC 35395 / DSM 2834 / JCM 12185 / C2A)
Subsystem of Path2Models BMID000000141989, a genome-scale metabolic model of Methanosarcina acetivorans (strain ATCC 35395 / DSM 2834 / JCM 12185 / C2A). It holds 4 reactions and 12 genes.
The model assigns no subsystems; reactions are grouped by the KEGG pathway of their KEGG reaction, so a group may be only a fragment of its pathway. Arrows are two-way because the pipeline did not curate directions.

reaction | equation | compartment | EC | gene rule | PMID
MNXR32746_i: L-Glutamine amidohydrolase | H2O + L-glutamine zwitterion <=> NH4(+) + L-glutamate | intracellular | 1.4.1.13, 1.4.7.1, 3.5.1.2, 3.5.1.38, 4.3.3.6, 6.3.5.4, 6.3.5.5 | glnA [MA4216] or MetaCyc_GI2O_1583_MONOMER or MetaCyc_GI2O_1985_MONOMER or MetaCyc_GI2O_2161_MONOMER or MetaCyc_GI2O_2162_MONOMER | -
MNXR32818_i: L-glutamate:NAD+ oxidoreductase (deaminating) | H2O + NAD(+) + L-glutamate <=> H(+) + NADH(2-) + NH4(+) + 2-oxoglutarate | intracellular | 1.4.1.2, 1.4.1.3, 1.4.1.4 | MA_RS16565 [MA3169] or MA_RS03340 [MA0636] or MA_RS07185 [MA1385] or MA_RS09470 [MA1819] or gltA [MA3787] | -
MNXR33333_i: L-Glutamate:NADP+ oxidoreductase (deaminating) | H2O + NADP(+) + L-glutamate <=> H(+) + NH4(+) + 2-oxoglutarate + NADPH | intracellular | 1.4.1.13, 1.4.1.2, 1.4.1.3, 1.4.1.4 | MA_RS16565 [MA3169] or MA_RS03340 [MA0636] or MA_RS07185 [MA1385] or MA_RS09470 [MA1819] or gltA [MA3787] or MetaCyc_GI2O_3205_MONOMER | -
MNXR5205_i: UDP-N-acetylmuramoyl-L-alanine:D-glutamate ligase(ADP-forming) | H(+) + ADP + phosphate + UDP-N-acetylmuramoyl-L-alanyl-D-glutamate(4-) <=> UDP-N-acetylmuramoyl-L-alaninate(3-) + ATP + D-glutamate | intracellular | 6.3.2.9 | MetaCyc_GI2O_3673_MONOMER | -